1358410.3 (emmamglass/Bacterial_Pathogens_GENRE_Database): Pentose phosphate pathway
Organism: Campylobacter coli 15-537360
10 reactions and 12 genes.
The model file names no subsystems; reactions are grouped by the subsystem or pathway that their identifiers have in BiGG, VMH, KEGG or MetaCyc, so a group may be only a fragment of its pathway.
The model names genes by KEGG entries, such as ccq:N149_0891. These are probably homologs, not this organism's own genes.

1. 5-phosphoribose pyrophosphorylase, EC 2.7.6.1
   ribose-5-phosphate + ATP <=> AMP + H+ + PRPP  (cytosol)
   Genes: ccq:N149_0891

2. Phosphoglucomutase, EC 5.4.2.2, 5.4.2.7
   Ribose 1-phosphate <=> alpha-D-Ribose 5-phosphate  (cytosol)
   Genes: salx:SALLE_v1c03860 or ccq:N149_1368

3. Transketolase, EC 2.2.1.1
   D-Xylulose5-phosphate + alpha-D-Ribose 5-phosphate <=> Sedoheptulose7-phosphate + Glyceraldehyde3-phosphate  (cytosol)
   Genes: ccq:N149_0108

4. 2-Deoxy-D-Ribose-5-Phosphate Acetaldehyde-Lyase (D-Glyceraldehyde-3-Phosphate-Forming), EC 4.1.2.4
   deoxyribose-5-phosphate <=> Acetaldehyde + Glyceraldehyde3-phosphate  (cytosol)
   Genes: tid:Thein_0176

5. D-Fructose 6-phosphate:D-glyceraldehyde-3-phosphate glycolaldehyde transferase, EC 2.2.1.1
   D-Xylulose5-phosphate + D-Erythrose4-phosphate <=> Glyceraldehyde3-phosphate + 6-O-phosphonato-beta-D-fructofuranose  (cytosol)
   Genes: ccq:N149_0108

6. Transaldolase, EC 2.2.1.2
   Glyceraldehyde3-phosphate + Sedoheptulose7-phosphate <=> D-fructose-6-phosphate + D-Erythrose4-phosphate  (cytosol)
   Genes: ccq:N149_0276

7. 5-phosphoribose isomerase, EC 5.3.1.6
   ribose-5-phosphate <=> D-Ribulose5-phosphate  (cytosol)
   Genes: ccc:G157_04165 or pcay:FRD00_24375 or tit:Thit_0129

8. Erythrose-4-Phosphate Epimerase, EC 5.1.3.1
   D-Ribulose5-phosphate <=> D-Xylulose5-phosphate  (cytosol)
   Genes: ccc:G157_06390

9. ATP:2-dehydro-3-deoxy-D-gluconate 6-phosphotransferase, EC 2.7.1.45
   2-keto-3-deoxygluconate + ATP <=> 2-Dehydro-3-deoxy-D-galactonate 6-phosphate + ADP + H+  (cytosol)
   Genes: llp:GH975_03455

10. ATP:(R)-glycerate 2-phosphotransferase, EC 2.7.1.-, 2.7.1.165, 2.7.1.31
   ATP + Glycerate <=> ADP + H+ + 2-Phospho-D-glycerate  (cytosol)
   Genes: tni:TVNIR_3182